A KEGG organism pathway
Organism: Scandinavium goeteborgense (Prokaryotes > Bacteria > Enterobacteria > Scandinavium) (part 3 of 10)
Derived from the reference map by orthology, which does not show that the pathway is active here.

Reaction sequence 15:
5. Enoylglutaryl-[acp] methyl ester <=> Glutaryl-[acp] methyl ester. Enoylglutaryl-[acp] methyl ester + NADPH + H+ <=> Glutaryl-[acp] methyl ester + NADP+ (R10118, EC 1.3.1.10). Catalysed by enoyl-[acyl-carrier protein] reductase I: fabI.
6. Glutaryl-[acp] methyl ester <=> 3-Ketopimeloyl-[acp] methyl ester. Glutaryl-[acp] methyl ester + Malonyl-[acyl-carrier protein] <=> 3-Ketopimeloyl-[acp] methyl ester + CO2 + Acyl-carrier protein (R10119, EC 2.3.1.179, 2.3.1.41). Catalysed by 3-oxoacyl-[acyl-carrier-protein] synthase I: A8O29_001795, fabB; 3-oxoacyl-[acyl-carrier-protein] synthase II: A8O29_001780, fabF.
7. 3-Ketopimeloyl-[acp] methyl ester <=> 3-Hydroxypimeloyl-[acp] methyl ester. 3-Ketopimeloyl-[acp] methyl ester + NADPH + H+ <=> 3-Hydroxypimeloyl-[acp] methyl ester + NADP+ (R10120, EC 1.1.1.100). Catalysed by 3-oxoacyl-[acyl-carrier protein] reductase: fabG, A8O29_009755, A8O29_010745.
8. 3-Hydroxypimeloyl-[acp] methyl ester <=> Enoylpimeloyl-[acp] methyl ester. 3-Hydroxypimeloyl-[acp] methyl ester <=> Enoylpimeloyl-[acp] methyl ester + H2O (R10121, EC 4.2.1.59). Catalysed by 3-hydroxyacyl-[acyl-carrier-protein] dehydratase: fabZ.
9. Enoylpimeloyl-[acp] methyl ester <=> Pimeloyl-[acyl-carrier protein] methyl ester. Enoylpimeloyl-[acp] methyl ester + NADPH + H+ <=> Pimeloyl-[acyl-carrier protein] methyl ester + NADP+ (R10122, EC 1.3.1.10). Catalysed by enoyl-[acyl-carrier protein] reductase I: fabI.
10. Pimeloyl-[acyl-carrier protein] methyl ester <=> Pimeloyl-[acyl-carrier protein]. Pimeloyl-[acyl-carrier protein] methyl ester + H2O <=> Pimeloyl-[acyl-carrier protein] + Methanol (R09725, EC 3.1.1.85). Catalysed by pimeloyl-[acyl-carrier protein] methyl ester esterase: bioH (A8O29_002145).

Reaction sequence 16:
1. GTP <=> 2,5-Diamino-6-(5-phospho-D-ribosylamino)pyrimidin-4(3H)-one. GTP + 4 H2O <=> Formate + 2,5-Diamino-6-(5-phospho-D-ribosylamino)pyrimidin-4(3H)-one + 2 Orthophosphate (R00425, EC 3.5.4.25). Catalysed by GTP cyclohydrolase II: ribA (A8O29_013055).
2. 2,5-Diamino-6-(5-phospho-D-ribosylamino)pyrimidin-4(3H)-one <=> 5-Amino-6-(5'-phosphoribosylamino)uracil. 2,5-Diamino-6-(5-phospho-D-ribosylamino)pyrimidin-4(3H)-one + H2O <=> 5-Amino-6-(5'-phosphoribosylamino)uracil + Ammonia (R03459, EC 3.5.4.26). Catalysed by diaminohydroxyphosphoribosylaminopyrimidine deaminase / 5-amino-6-(5-phosphoribosylamino)uracil reductase: ribD (A8O29_017920).
3. 5-Amino-6-(5'-phosphoribosylamino)uracil <=> 5-Amino-6-(5'-phospho-D-ribitylamino)uracil. 5-Amino-6-(5'-phospho-D-ribitylamino)uracil + NADP+ <=> 5-Amino-6-(5'-phosphoribosylamino)uracil + NADPH + H+ (R03458, EC 1.1.1.193). Catalysed by diaminohydroxyphosphoribosylaminopyrimidine deaminase / 5-amino-6-(5-phosphoribosylamino)uracil reductase: ribD.
4. 5-Amino-6-(5'-phospho-D-ribitylamino)uracil <=> 5-Amino-6-(1-D-ribitylamino)uracil. 5-Amino-6-(5'-phospho-D-ribitylamino)uracil + H2O <=> 5-Amino-6-(1-D-ribitylamino)uracil + Orthophosphate (R07280, EC 3.1.3.104). Catalysed by FMN hydrolase / 5-amino-6-(5-phospho-D-ribitylamino)uracil phosphatase: A8O29_015375; FMN hydrolase / 5-amino-6-(5-phospho-D-ribitylamino)uracil phosphatase: yigB (A8O29_021650).
5. New starting compound: D-Ribulose 5-phosphate <=> L-3,4-Dihydroxybutan-2-one 4-phosphate. D-Ribulose 5-phosphate <=> L-3,4-Dihydroxybutan-2-one 4-phosphate + Formate (R07281, EC 4.1.99.12). Catalysed by 3,4-dihydroxy 2-butanone 4-phosphate synthase: ribB (A8O29_003940).
6. 5-Amino-6-(1-D-ribitylamino)uracil + L-3,4-Dihydroxybutan-2-one 4-phosphate <=> 6,7-Dimethyl-8-(D-ribityl)lumazine. 5-Amino-6-(1-D-ribitylamino)uracil + L-3,4-Dihydroxybutan-2-one 4-phosphate <=> 6,7-Dimethyl-8-(D-ribityl)lumazine + 2 H2O + Orthophosphate (R04457, EC 2.5.1.78). Catalysed by 6,7-dimethyl-8-ribityllumazine synthase: ribE (A8O29_017915).
7. 6,7-Dimethyl-8-(D-ribityl)lumazine <=> Riboflavin. 2 6,7-Dimethyl-8-(D-ribityl)lumazine <=> Riboflavin + 5-Amino-6-(1-D-ribitylamino)uracil (R00066, EC 2.5.1.9). Catalysed by riboflavin synthase: A8O29_010420.
8. Riboflavin <=> FMN. ATP + Riboflavin <=> ADP + FMN (R00549, EC 2.7.1.26). Catalysed by riboflavin kinase / FMN adenylyltransferase: ribF (A8O29_019450).
9. FMN <=> FAD. ATP + FMN <=> Diphosphate + FAD (R00161, EC 2.7.7.2). Catalysed by riboflavin kinase / FMN adenylyltransferase: ribF.

Reaction sequence 17:
1. Chorismate <=> Isochorismate (R01717, EC 5.4.4.2). Catalysed by isochorismate synthase: entC (A8O29_016600); menaquinone-specific isochorismate synthase: menF (A8O29_007155).
2. Isochorismate <=> 2-Succinyl-5-enolpyruvyl-6-hydroxy-3-cyclohexene-1-carboxylate. Isochorismate + 2-Oxoglutarate <=> 2-Succinyl-5-enolpyruvyl-6-hydroxy-3-cyclohexene-1-carboxylate + CO2 (R08165, EC 2.2.1.9). Catalysed by 2-succinyl-5-enolpyruvyl-6-hydroxy-3-cyclohexene-1-carboxylate synthase: menD (A8O29_007160).
3. 2-Succinyl-5-enolpyruvyl-6-hydroxy-3-cyclohexene-1-carboxylate <=> (1R,6R)-6-Hydroxy-2-succinylcyclohexa-2,4-diene-1-carboxylate. 2-Succinyl-5-enolpyruvyl-6-hydroxy-3-cyclohexene-1-carboxylate <=> (1R,6R)-6-Hydroxy-2-succinylcyclohexa-2,4-diene-1-carboxylate + Pyruvate (R08166, EC 4.2.99.20). Catalysed by 2-succinyl-6-hydroxy-2,4-cyclohexadiene-1-carboxylate synthase: menH (A8O29_007165).
4. (1R,6R)-6-Hydroxy-2-succinylcyclohexa-2,4-diene-1-carboxylate <=> 2-Succinylbenzoate. 2-Succinylbenzoate + H2O <=> (1R,6R)-6-Hydroxy-2-succinylcyclohexa-2,4-diene-1-carboxylate (R04031, EC 4.2.1.113). Catalysed by o-succinylbenzoate synthase: menC (A8O29_007175).
5. 2-Succinylbenzoate <=> 2-Succinylbenzoyl-CoA. ATP + 2-Succinylbenzoate + CoA <=> AMP + Diphosphate + 2-Succinylbenzoyl-CoA (R04030, EC 6.2.1.26). Catalysed by o-succinylbenzoate---CoA ligase: menE (A8O29_007180).
6. 2-Succinylbenzoyl-CoA <=> 1,4-Dihydroxy-2-naphthoyl-CoA. 2-Succinylbenzoyl-CoA <=> 1,4-Dihydroxy-2-naphthoyl-CoA + H2O (R07263, EC 4.1.3.36). Catalysed by naphthoate synthase: menB (A8O29_007170).
7. 1,4-Dihydroxy-2-naphthoyl-CoA <=> 1,4-Dihydroxy-2-naphthoate. 1,4-Dihydroxy-2-naphthoyl-CoA + H2O <=> 1,4-Dihydroxy-2-naphthoate + CoA (R07262, EC 3.1.2.28). Catalysed by 1,4-dihydroxy-2-naphthoyl-CoA hydrolase: menI (A8O29_010265).
8. 1,4-Dihydroxy-2-naphthoate + all-trans-Polyprenyl diphosphate <=> Demethylmenaquinol. all-trans-Polyprenyl diphosphate + 1,4-Dihydroxy-2-naphthoate <=> Demethylmenaquinol + Diphosphate + CO2 (R10757, EC 2.5.1.74). Catalysed by 1,4-dihydroxy-2-naphthoate polyprenyltransferase: menA (A8O29_022045).
9. Demethylmenaquinol <=> Menaquinol. Demethylmenaquinol + S-Adenosyl-L-methionine <=> Menaquinol + S-Adenosyl-L-homocysteine (R09736, EC 2.1.1.163). Catalysed by demethylmenaquinone methyltransferase / 2-methoxy-6-polyprenyl-1,4-benzoquinol methylase: ubiE (A8O29_021545).

Reaction sequence 18:
1. Chorismate <=> 4-Hydroxybenzoate. 4-Hydroxybenzoate + Pyruvate <=> Chorismate (R01302, EC 4.1.3.40). Catalysed by chorismate lyase: ubiC (A8O29_021105).
2. 4-Hydroxybenzoate + all-trans-Polyprenyl diphosphate <=> 4-Hydroxy-3-polyprenylbenzoate. all-trans-Polyprenyl diphosphate + 4-Hydroxybenzoate <=> 4-Hydroxy-3-polyprenylbenzoate + Diphosphate (R05000, EC 2.5.1.39). Catalysed by 4-hydroxybenzoate polyprenyltransferase: ubiA (A8O29_021100).
3. 4-Hydroxy-3-polyprenylbenzoate <=> 2-Polyprenylphenol. 2-Polyprenylphenol + CO2 <=> 4-Hydroxy-3-polyprenylbenzoate (R04985, EC 4.1.1.98). Catalysed by 4-hydroxy-3-polyprenylbenzoate decarboxylase: ubiD (A8O29_021505); flavin prenyltransferase: A8O29_006945.
4. 2-Polyprenylphenol <=> 2-Polyprenyl-6-hydroxyphenol. 2-Polyprenylphenol + NADPH + H+ + Oxygen <=> 2-Polyprenyl-6-hydroxyphenol + NADP+ + H2O (R08768, EC 1.14.13.240). Catalysed by 2-polyprenylphenol 6-hydroxylase: ubiI (A8O29_004445).
5. 2-Polyprenyl-6-hydroxyphenol <=> 2-Polyprenyl-6-methoxyphenol. 2-Polyprenyl-6-hydroxyphenol + S-Adenosyl-L-methionine <=> 2-Polyprenyl-6-methoxyphenol + S-Adenosyl-L-homocysteine (R08769, EC 2.1.1.222). Catalysed by 2-polyprenyl-6-hydroxyphenyl methylase / 3-demethylubiquinone-9 3-methyltransferase: ubiG (A8O29_007260).
6. 2-Polyprenyl-6-methoxyphenol <=> 2-Methoxy-6-all-trans-polyprenyl-1,4-benzoquinol. 2-Polyprenyl-6-methoxyphenol + Oxygen <=> 2-Methoxy-6-all-trans-polyprenyl-1,4-benzoquinol + H2O (R12658, EC 1.14.13.-). Catalysed by 2-octaprenyl-6-methoxyphenol hydroxylase: ubiH (A8O29_004440).
7. 2-Methoxy-6-all-trans-polyprenyl-1,4-benzoquinol <=> 5-Methoxy-2-methyl-3-(all-trans-polyprenyl)benzene-1,4-diol. S-Adenosyl-L-methionine + 2-Methoxy-6-all-trans-polyprenyl-1,4-benzoquinol <=> S-Adenosyl-L-homocysteine + 5-Methoxy-2-methyl-3-(all-trans-polyprenyl)benzene-1,4-diol (R09737, EC 2.1.1.201). Catalysed by demethylmenaquinone methyltransferase / 2-methoxy-6-polyprenyl-1,4-benzoquinol methylase: ubiE.
8. 5-Methoxy-2-methyl-3-(all-trans-polyprenyl)benzene-1,4-diol <=> 3-Demethylubiquinol. 5-Methoxy-2-methyl-3-(all-trans-polyprenyl)benzene-1,4-diol + Reduced acceptor + Oxygen <=> 3-Demethylubiquinol + Acceptor + H2O (R12067, EC 1.14.99.60). Catalysed by 3-demethoxyubiquinol 3-hydroxylase: ubiF (A8O29_016260).
9. 3-Demethylubiquinol <=> Ubiquinol. S-Adenosyl-L-methionine + 3-Demethylubiquinol <=> S-Adenosyl-L-homocysteine + Ubiquinol (R12657, EC 2.1.1.64). Catalysed by 2-polyprenyl-6-hydroxyphenyl methylase / 3-demethylubiquinone-9 3-methyltransferase: ubiG.

Reaction sequence 19:
1. D-Glyceraldehyde 3-phosphate + Pyruvate <=> 1-Deoxy-D-xylulose 5-phosphate. Pyruvate + D-Glyceraldehyde 3-phosphate <=> 1-Deoxy-D-xylulose 5-phosphate + CO2 (R05636, EC 2.2.1.7). Catalysed by 1-deoxy-D-xylulose-5-phosphate synthase: dxs (A8O29_017890).
2. 1-Deoxy-D-xylulose 5-phosphate <=> 2-C-Methyl-D-erythritol 4-phosphate. 2-C-Methyl-D-erythritol 4-phosphate + NADP+ <=> 1-Deoxy-D-xylulose 5-phosphate + NADPH + H+ (R05688, EC 1.1.1.267). Catalysed by 1-deoxy-D-xylulose-5-phosphate reductoisomerase: ispC (A8O29_018735).
3. 2-C-Methyl-D-erythritol 4-phosphate <=> 4-(Cytidine 5'-diphospho)-2-C-methyl-D-erythritol. 2-C-Methyl-D-erythritol 4-phosphate + CTP <=> 4-(Cytidine 5'-diphospho)-2-C-methyl-D-erythritol + Diphosphate (R05633, EC 2.7.7.60). Catalysed by 2-C-methyl-D-erythritol 4-phosphate cytidylyltransferase: ispD (A8O29_005065).
4. 4-(Cytidine 5'-diphospho)-2-C-methyl-D-erythritol <=> 2-Phospho-4-(cytidine 5'-diphospho)-2-C-methyl-D-erythritol. 4-(Cytidine 5'-diphospho)-2-C-methyl-D-erythritol + ATP <=> 2-Phospho-4-(cytidine 5'-diphospho)-2-C-methyl-D-erythritol + ADP (R05634, EC 2.7.1.148). Catalysed by 4-diphosphocytidyl-2-C-methyl-D-erythritol kinase: ispE (A8O29_009845).
5. 2-Phospho-4-(cytidine 5'-diphospho)-2-C-methyl-D-erythritol <=> 2-C-Methyl-D-erythritol 2,4-cyclodiphosphate. 2-Phospho-4-(cytidine 5'-diphospho)-2-C-methyl-D-erythritol <=> 2-C-Methyl-D-erythritol 2,4-cyclodiphosphate + CMP (R05637, EC 4.6.1.12). Catalysed by 2-C-methyl-D-erythritol 2,4-cyclodiphosphate synthase: ispF (A8O29_005070).
6. 2-C-Methyl-D-erythritol 2,4-cyclodiphosphate <=> 1-Hydroxy-2-methyl-2-butenyl 4-diphosphate. 2-C-Methyl-D-erythritol 2,4-cyclodiphosphate + 2 Reduced ferredoxin <=> 1-Hydroxy-2-methyl-2-butenyl 4-diphosphate + H2O + 2 Oxidized ferredoxin (R08689, EC 1.17.7.1). Catalysed by (E)-4-hydroxy-3-methylbut-2-enyl-diphosphate synthase: ispG (A8O29_006220). Alternatively: 1-Hydroxy-2-methyl-2-butenyl 4-diphosphate + H2O + Oxidized flavodoxin <=> 2-C-Methyl-D-erythritol 2,4-cyclodiphosphate + Reduced flavodoxin (R10859, EC 1.17.7.3). Catalysed by (E)-4-hydroxy-3-methylbut-2-enyl-diphosphate synthase: ispG.
7. 1-Hydroxy-2-methyl-2-butenyl 4-diphosphate <=> Isopentenyl diphosphate. 1-Hydroxy-2-methyl-2-butenyl 4-diphosphate + 2 Reduced ferredoxin + 2 H+ <=> Isopentenyl diphosphate + 2 Oxidized ferredoxin + H2O (R05884, EC 1.17.7.4). Catalysed by 4-hydroxy-3-methylbut-2-en-1-yl diphosphate reductase: ispH (A8O29_019430).
8. Isopentenyl diphosphate <=> Dimethylallyl diphosphate (R01123, EC 5.3.3.2). Catalysed by isopentenyl-diphosphate Delta-isomerase: idi (A8O29_004555).

Reaction sequence 20:
1. Phenylacetic acid <=> Phenylacetyl-CoA. ATP + Phenylacetic acid + CoA <=> AMP + Diphosphate + Phenylacetyl-CoA (R02539, EC 6.2.1.30). Catalysed by phenylacetate-CoA ligase: paaF (A8O29_012280).
2. Phenylacetyl-CoA <=> 2-(1,2-Epoxy-1,2-dihydrophenyl)acetyl-CoA. Phenylacetyl-CoA + Oxygen + NADPH + H+ <=> 2-(1,2-Epoxy-1,2-dihydrophenyl)acetyl-CoA + H2O + NADP+ (R09838, EC 1.14.13.149). Catalysed by ring-1,2-phenylacetyl-CoA epoxidase subunit PaaA: paaA (A8O29_012330); ring-1,2-phenylacetyl-CoA epoxidase subunit PaaB: paaB (A8O29_012325); ring-1,2-phenylacetyl-CoA epoxidase subunit PaaC: paaC (A8O29_012320); ring-1,2-phenylacetyl-CoA epoxidase subunit PaaD: paaJ (A8O29_012315); ring-1,2-phenylacetyl-CoA epoxidase subunit PaaE: paaK (A8O29_012310).
3. 2-(1,2-Epoxy-1,2-dihydrophenyl)acetyl-CoA <=> 2-Oxepin-2(3H)-ylideneacetyl-CoA (R09837, EC 5.3.3.18). Catalysed by 2-(1,2-epoxy-1,2-dihydrophenyl)acetyl-CoA isomerase: paaB (A8O29_012300).
4. 2-Oxepin-2(3H)-ylideneacetyl-CoA <=> 3-Oxo-5,6-dehydrosuberyl-CoA semialdehyde. 2-Oxepin-2(3H)-ylideneacetyl-CoA + H2O <=> 3-Oxo-5,6-dehydrosuberyl-CoA semialdehyde (R09836, EC 3.3.2.12). Catalysed by oxepin-CoA hydrolase / 3-oxo-5,6-dehydrosuberyl-CoA semialdehyde dehydrogenase: paaZ (A8O29_012335).
5. 3-Oxo-5,6-dehydrosuberyl-CoA semialdehyde <=> 3-Oxo-5,6-dehydrosuberyl-CoA. 3-Oxo-5,6-dehydrosuberyl-CoA semialdehyde + NADP+ + H2O <=> 3-Oxo-5,6-dehydrosuberyl-CoA + NADPH + H+ (R09820, EC 1.2.1.91). Catalysed by oxepin-CoA hydrolase / 3-oxo-5,6-dehydrosuberyl-CoA semialdehyde dehydrogenase: paaZ.
6. 3-Oxo-5,6-dehydrosuberyl-CoA <=> 5-Carboxy-2-pentenoyl-CoA. 3-Oxo-5,6-dehydrosuberyl-CoA + CoA <=> 5-Carboxy-2-pentenoyl-CoA + Acetyl-CoA (R09839, EC 2.3.1.223). Catalysed by 3-oxo-5,6-didehydrosuberyl-CoA/3-oxoadipyl-CoA thiolase: pcaF (A8O29_012285); 2-(1,2-epoxy-1,2-dihydrophenyl)acetyl-CoA isomerase: paaB.
7. 5-Carboxy-2-pentenoyl-CoA <=> (3S)-3-Hydroxyadipyl-CoA. 5-Carboxy-2-pentenoyl-CoA + H2O <=> (3S)-3-Hydroxyadipyl-CoA (R06942, EC 4.2.1.17). Catalysed by enoyl-CoA hydratase: A8O29_012305; 3-hydroxyacyl-CoA dehydrogenase / enoyl-CoA hydratase / 3-hydroxybutyryl-CoA epimerase: fadJ; 3-hydroxyacyl-CoA dehydrogenase / enoyl-CoA hydratase / 3-hydroxybutyryl-CoA epimerase / enoyl-CoA isomerase: fadB.
8. (3S)-3-Hydroxyadipyl-CoA <=> 3-Oxoadipyl-CoA. (3S)-3-Hydroxyadipyl-CoA + NAD+ <=> 3-Oxoadipyl-CoA + NADH + H+ (R06941, EC 1.1.1.157, 1.1.1.35). Catalysed by 3-hydroxybutyryl-CoA dehydrogenase: A8O29_012295; 3-hydroxyacyl-CoA dehydrogenase / enoyl-CoA hydratase / 3-hydroxybutyryl-CoA epimerase: fadJ; 3-hydroxyacyl-CoA dehydrogenase / enoyl-CoA hydratase / 3-hydroxybutyryl-CoA epimerase / enoyl-CoA isomerase: fadB.
9. 3-Oxoadipyl-CoA <=> Succinyl-CoA. Succinyl-CoA + Acetyl-CoA <=> CoA + 3-Oxoadipyl-CoA (R00829, EC 2.3.1.16, 2.3.1.174). Catalysed by acetyl-CoA acyltransferase: fadI, fadA; 3-oxo-5,6-didehydrosuberyl-CoA/3-oxoadipyl-CoA thiolase: pcaF.

Reaction sequence 21 (genes listed for only part of it):
1. Sulfur-carrier protein <=> Adenylyl-[sulfur-carrier protein]. Sulfur-carrier protein + ATP <=> Adenylyl-[sulfur-carrier protein] + Diphosphate (R07459, EC 2.7.7.73). Catalysed by sulfur carrier protein ThiS adenylyltransferase: A8O29_021330.
2. Adenylyl-[sulfur-carrier protein] <=> Thiocarboxy-[sulfur-carrier protein]. [Enzyme]-S-sulfanylcysteine + Adenylyl-[sulfur-carrier protein] + Reduced acceptor <=> AMP + Thiocarboxy-[sulfur-carrier protein] + [Enzyme]-cysteine + Acceptor (R07461, EC 2.8.1.4). Catalysed by tRNA uracil 4-sulfurtransferase: thiI (A8O29_017875).
3. New starting compound: L-Tyrosine <=> Iminoglycine. L-Tyrosine + S-Adenosyl-L-methionine + Reduced acceptor <=> Iminoglycine + 4-Cresol + 5'-Deoxyadenosine + L-Methionine + Acceptor (R10246, EC 4.1.99.19). Catalysed by 2-iminoacetate synthase: thiH (A8O29_021345).
4. 1-Deoxy-D-xylulose 5-phosphate + Iminoglycine + Thiocarboxy-[sulfur-carrier protein] <=> 2-[(2R,5Z)-2-Carboxy-4-methylthiazol-5(2H)-ylidene]ethyl phosphate. 1-Deoxy-D-xylulose 5-phosphate + Iminoglycine + Thiocarboxy-[sulfur-carrier protein] <=> 2-[(2R,5Z)-2-Carboxy-4-methylthiazol-5(2H)-ylidene]ethyl phosphate + Sulfur-carrier protein + 2 H2O (R10247, EC 2.8.1.10). Catalysed by thiazole synthase: thiG (A8O29_021340).
5. 2-[(2R,5Z)-2-Carboxy-4-methylthiazol-5(2H)-ylidene]ethyl phosphate <=> 2-(2-Carboxy-4-methylthiazol-5-yl)ethyl phosphate. Reaction R09977. No gene is listed for this step.
6. New starting compound: Aminoimidazole ribotide <=> 4-Amino-2-methyl-5-(phosphooxymethyl)pyrimidine. Aminoimidazole ribotide + S-Adenosyl-L-methionine <=> 4-Amino-2-methyl-5-(phosphooxymethyl)pyrimidine + 5'-Deoxyadenosine + L-Methionine + Formate + CO (R03472, EC 4.1.99.17). Catalysed by phosphomethylpyrimidine synthase: thiC (A8O29_021320).
7. 4-Amino-2-methyl-5-(phosphooxymethyl)pyrimidine <=> 4-Amino-5-hydroxymethyl-2-methylpyrimidine diphosphate. ATP + 4-Amino-2-methyl-5-(phosphooxymethyl)pyrimidine <=> ADP + 4-Amino-5-hydroxymethyl-2-methylpyrimidine diphosphate (R04509, EC 2.7.4.7). Catalysed by hydroxymethylpyrimidine/phosphomethylpyrimidine kinase: thiD (A8O29_007805).
8. 4-Amino-5-hydroxymethyl-2-methylpyrimidine diphosphate + 2-(2-Carboxy-4-methylthiazol-5-yl)ethyl phosphate <=> Thiamin monophosphate. 4-Amino-5-hydroxymethyl-2-methylpyrimidine diphosphate + 2-(2-Carboxy-4-methylthiazol-5-yl)ethyl phosphate <=> Thiamin monophosphate + Diphosphate + CO2 (R10712, EC 2.5.1.3). Catalysed by thiamine-phosphate pyrophosphorylase: thiE (A8O29_021325).
9. Thiamin monophosphate <=> Thiamin diphosphate. ATP + Thiamin monophosphate <=> ADP + Thiamin diphosphate (R00617, EC 2.7.4.16). Catalysed by thiamine-monophosphate kinase: thiL (A8O29_017905).

Reaction sequence 22:
1. ADP <=> dADP. dADP + Thioredoxin disulfide + H2O <=> Thioredoxin + ADP (R02017, EC 1.17.4.1). Catalysed by ribonucleoside-diphosphate reductase alpha chain: nrdE (A8O29_005315), nrdA (A8O29_007250); ribonucleoside-diphosphate reductase beta chain: nrdF (A8O29_005310), nrdB (A8O29_007245).
2. dADP <=> dATP. ATP + dADP <=> ADP + dATP (R01137, EC 2.7.4.6). Catalysed by nucleoside-diphosphate kinase: ndk (A8O29_006205).
3. New starting compound: GDP <=> dGDP. dGDP + Thioredoxin disulfide + H2O <=> GDP + Thioredoxin (R02019, EC 1.17.4.1). Catalysed by ribonucleoside-diphosphate reductase alpha chain: nrdE, nrdA; ribonucleoside-diphosphate reductase beta chain: nrdF, nrdB.
4. dGDP <=> dGTP. ATP + dGDP <=> ADP + dGTP (R01857, EC 2.7.4.6). Catalysed by nucleoside-diphosphate kinase: ndk.
5. New starting compound: CDP <=> dCDP. dCDP + Thioredoxin disulfide + H2O <=> Thioredoxin + CDP (R02024, EC 1.17.4.1). Catalysed by ribonucleoside-diphosphate reductase alpha chain: nrdE, nrdA; ribonucleoside-diphosphate reductase beta chain: nrdF, nrdB.
6. dCDP <=> dCTP. ATP + dCDP <=> ADP + dCTP (R02326, EC 2.7.4.6). Catalysed by nucleoside-diphosphate kinase: ndk.
7. New starting compound: UDP <=> dUDP. dUDP + Thioredoxin disulfide + H2O <=> Thioredoxin + UDP (R02018, EC 1.17.4.1). Catalysed by ribonucleoside-diphosphate reductase alpha chain: nrdE, nrdA; ribonucleoside-diphosphate reductase beta chain: nrdF, nrdB.
8. dUDP <=> dUTP. ATP + dUDP <=> ADP + dUTP (R02331, EC 2.7.4.6). Catalysed by nucleoside-diphosphate kinase: ndk.

Reaction sequence 23:
1. Oxaloacetate <=> Phosphoenolpyruvate. ATP + Oxaloacetate <=> ADP + Phosphoenolpyruvate + CO2 (R00341, EC 4.1.1.49). Catalysed by phosphoenolpyruvate carboxykinase (ATP): pckA (A8O29_002190).
2. Phosphoenolpyruvate <=> 2-Phospho-D-glycerate. Reaction R00658 (eno), as in step 9 of reaction sequence 12.
3. 2-Phospho-D-glycerate <=> 3-Phospho-D-glycerate. Reaction R01518 (gpmA, gpmM, gpmB), as in step 8 of reaction sequence 12.
4. 3-Phospho-D-glycerate <=> 3-Phospho-D-glyceroyl phosphate. Reaction R01512 (pgk), as in step 7 of reaction sequence 12.
5. 3-Phospho-D-glyceroyl phosphate <=> D-Glyceraldehyde 3-phosphate. Reaction R01061 (gap, gapA), as in step 6 of reaction sequence 12.
6. D-Glyceraldehyde 3-phosphate <=> Glycerone phosphate. Reaction R01015 (tpiA), as in step 5 of reaction sequence 12.
7. Glycerone phosphate + D-Glyceraldehyde 3-phosphate <=> D-Fructose 1,6-bisphosphate. Reaction R01068 (fbaA, A8O29_020905, fbaB), as in step 4 of reaction sequence 12.
8. D-Fructose 1,6-bisphosphate <=> D-Fructose 6-phosphate. D-Fructose 1,6-bisphosphate + H2O <=> D-Fructose 6-phosphate + Orthophosphate (R00762, EC 3.1.3.11). Catalysed by fructose-1,6-bisphosphatase II: glpX (A8O29_001000); fructose-1,6-bisphosphatase I: fbp (A8O29_020170).

Reaction sequence 24:
1. L-Glutamyl-tRNA(Glu) <=> (S)-4-Amino-5-oxopentanoate. Reaction R04109 (hemA), as in step 2 of reaction sequence 9.
2. (S)-4-Amino-5-oxopentanoate <=> 5-Aminolevulinate. Reaction R02272 (hemL), as in step 3 of reaction sequence 9.
3. 5-Aminolevulinate <=> Porphobilinogen. Reaction R00036 (hemB), as in step 4 of reaction sequence 9.
4. Porphobilinogen <=> Hydroxymethylbilane. Reaction R00084 (hemC), as in step 5 of reaction sequence 9.
5. Hydroxymethylbilane <=> Uroporphyrinogen III. Reaction R03165 (hemD), as in step 6 of reaction sequence 9.
6. Uroporphyrinogen III <=> Precorrin 2. 2 S-Adenosyl-L-methionine + Uroporphyrinogen III <=> 2 S-Adenosyl-L-homocysteine + Precorrin 2 (R03194, EC 2.1.1.107). Catalysed by uroporphyrin-III C-methyltransferase / precorrin-2 dehydrogenase / sirohydrochlorin ferrochelatase: cobA (A8O29_002295), cobA (A8O29_005035); uroporphyrin-III C-methyltransferase: hemX (A8O29_021695).
7. Precorrin 2 <=> Sirohydrochlorin. Precorrin 2 + NAD+ <=> Sirohydrochlorin + NADH + H+ (R03947, EC 1.3.1.76). Catalysed by uroporphyrin-III C-methyltransferase / precorrin-2 dehydrogenase / sirohydrochlorin ferrochelatase: cobA.
8. Sirohydrochlorin <=> Siroheme. Siroheme + 2 H+ <=> Fe2+ + Sirohydrochlorin (R02864, EC 4.99.1.4). Catalysed by uroporphyrin-III C-methyltransferase / precorrin-2 dehydrogenase / sirohydrochlorin ferrochelatase: cobA.

Reaction sequence 25:
1. Chorismate <=> 4-Hydroxybenzoate. Reaction R01302 (ubiC), as in step 1 of reaction sequence 18.
2. 4-Hydroxybenzoate + all-trans-Polyprenyl diphosphate <=> 4-Hydroxy-3-polyprenylbenzoate. Reaction R05000 (ubiA), as in step 2 of reaction sequence 18.
3. 4-Hydroxy-3-polyprenylbenzoate <=> 2-Polyprenylphenol. Reaction R04985 (ubiD, A8O29_006945), as in step 3 of reaction sequence 18.
4. 2-Polyprenylphenol <=> 2-Polyprenyl-6-hydroxyphenol. 2-Polyprenylphenol + Prephenate + Acceptor <=> 2-Polyprenyl-6-hydroxyphenol + Phenylpyruvate + CO2 + Reduced acceptor (R13439, EC 1.97.1.15). Catalysed by 2-(all-trans-polyprenyl)phenol 6-hydroxylase (prephenate) UbiU: A8O29_003335; 2-(all-trans-polyprenyl)phenol 6-hydroxylase (prephenate) UbiV: A8O29_003330.
5. 2-Polyprenyl-6-hydroxyphenol <=> 2-Polyprenyl-6-methoxyphenol. Reaction R08769 (ubiG), as in step 5 of reaction sequence 18.
6. 2-Polyprenyl-6-methoxyphenol <=> 2-Methoxy-6-all-trans-polyprenyl-1,4-benzoquinol. 2-Polyprenyl-6-methoxyphenol + Prephenate + Acceptor <=> 2-Methoxy-6-all-trans-polyprenyl-1,4-benzoquinol + Phenylpyruvate + CO2 + Reduced acceptor (R13440, EC 1.97.1.15). Catalysed by 2-(all-trans-polyprenyl)phenol 6-hydroxylase (prephenate) UbiU: A8O29_003335; 2-(all-trans-polyprenyl)phenol 6-hydroxylase (prephenate) UbiV: A8O29_003330.
7. 2-Methoxy-6-all-trans-polyprenyl-1,4-benzoquinol <=> 5-Methoxy-2-methyl-3-(all-trans-polyprenyl)benzene-1,4-diol. Reaction R09737 (ubiE), as in step 7 of reaction sequence 18.
8. 5-Methoxy-2-methyl-3-(all-trans-polyprenyl)benzene-1,4-diol <=> 3-Demethylubiquinol. 5-Methoxy-2-methyl-3-(all-trans-polyprenyl)benzene-1,4-diol + Prephenate + Acceptor <=> 3-Demethylubiquinol + Phenylpyruvate + CO2 + Reduced acceptor (R13441, EC 1.97.1.15). Catalysed by 2-(all-trans-polyprenyl)phenol 6-hydroxylase (prephenate) UbiU: A8O29_003335; 2-(all-trans-polyprenyl)phenol 6-hydroxylase (prephenate) UbiV: A8O29_003330.
9. 3-Demethylubiquinol <=> Ubiquinol. Reaction R12657 (ubiG), as in step 9 of reaction sequence 18.

Reaction sequence 26:
1. GTP <=> Formamidopyrimidine nucleoside triphosphate. Reaction R00428 (folE), as in step 1 of reaction sequence 4.
2. Formamidopyrimidine nucleoside triphosphate <=> 2,5-Diaminopyrimidine nucleoside triphosphate. Reaction R05046 (folE), as in step 2 of reaction sequence 4.
3. 2,5-Diaminopyrimidine nucleoside triphosphate <=> 2,5-Diamino-6-(5'-triphosphoryl-3',4'-trihydroxy-2'-oxopentyl)-amino-4-oxopyrimidine. Reaction R05048 (folE), as in step 3 of reaction sequence 4.
4. 2,5-Diamino-6-(5'-triphosphoryl-3',4'-trihydroxy-2'-oxopentyl)-amino-4-oxopyrimidine <=> 7,8-Dihydroneopterin 3'-triphosphate. Reaction R04639 (folE), as in step 4 of reaction sequence 4.
5. 7,8-Dihydroneopterin 3'-triphosphate <=> 6-Carboxy-5,6,7,8-tetrahydropterin. 7,8-Dihydroneopterin 3'-triphosphate + H2O <=> 6-Carboxy-5,6,7,8-tetrahydropterin + Acetaldehyde + Triphosphate (R09959, EC 4.1.2.50). Catalysed by 6-pyruvoyltetrahydropterin/6-carboxytetrahydropterin synthase: queD (A8O29_005010).
6. 6-Carboxy-5,6,7,8-tetrahydropterin <=> 7-Carboxy-7-carbaguanine. 6-Carboxy-5,6,7,8-tetrahydropterin <=> 7-Carboxy-7-carbaguanine + Ammonia (R10002, EC 4.3.99.3). Catalysed by 7-carboxy-7-deazaguanine synthase: queE (A8O29_005005).
7. 7-Carboxy-7-carbaguanine <=> 7-Cyano-7-carbaguanine. 2 ATP + Ammonia + 7-Carboxy-7-carbaguanine <=> 2 AMP + 2 Diphosphate + 7-Cyano-7-carbaguanine (R09978, EC 6.3.4.20). Catalysed by 7-cyano-7-deazaguanine synthase: queC (A8O29_017750).
8. 7-Cyano-7-carbaguanine <=> 7-Aminomethyl-7-carbaguanine. 7-Aminomethyl-7-carbaguanine + 2 NADP+ <=> 7-Cyano-7-carbaguanine + 2 NADPH + 2 H+ (R07605, EC 1.7.1.13). Catalysed by 7-cyano-7-deazaguanine reductase: queF (A8O29_004930).

Reaction sequence 27:
1. Phosphoenolpyruvate + D-Erythrose 4-phosphate <=> 2-Dehydro-3-deoxy-D-arabino-heptonate 7-phosphate. Phosphoenolpyruvate + D-Erythrose 4-phosphate + H2O <=> 2-Dehydro-3-deoxy-D-arabino-heptonate 7-phosphate + Orthophosphate (R01826, EC 2.5.1.54). Catalysed by 3-deoxy-7-phosphoheptulonate synthase: aroF (A8O29_005840), aroH (A8O29_010230), aroG (A8O29_015905).
2. 2-Dehydro-3-deoxy-D-arabino-heptonate 7-phosphate <=> 3-Dehydroquinate. 2-Dehydro-3-deoxy-D-arabino-heptonate 7-phosphate <=> 3-Dehydroquinate + Orthophosphate (R03083, EC 4.2.3.4). Catalysed by 3-dehydroquinate synthase: aroB (A8O29_002260).
3. 3-Dehydroquinate <=> 3-Dehydroshikimate. 3-Dehydroquinate <=> 3-Dehydroshikimate + H2O (R03084, EC 4.2.1.10). Catalysed by 3-dehydroquinate dehydratase II: aroQ (A8O29_002865).
4. 3-Dehydroshikimate <=> Shikimate. Shikimate + NADP+ <=> 3-Dehydroshikimate + NADPH + H+ (R02413, EC 1.1.1.25). Catalysed by shikimate dehydrogenase: aroE (A8O29_002730).
5. Shikimate <=> Shikimate 3-phosphate. ATP + Shikimate <=> ADP + Shikimate 3-phosphate (R02412, EC 2.7.1.71). Catalysed by shikimate kinase: aroK (A8O29_002255), aroL (A8O29_018065).
6. Shikimate 3-phosphate <=> 5-O-(1-Carboxyvinyl)-3-phosphoshikimate. Phosphoenolpyruvate + Shikimate 3-phosphate <=> Orthophosphate + 5-O-(1-Carboxyvinyl)-3-phosphoshikimate (R03460, EC 2.5.1.19). Catalysed by 3-phosphoshikimate 1-carboxyvinyltransferase: aroA (A8O29_015000).

This pathway is Metabolic pathways - Scandinavium goeteborgense.
KEGG pathway sgoe01100
